1384484.3 (emmamglass/ProbioticsAndWomensHealth): Thiamine metabolism
Organism: Adlercreutzia equolifaciens DSM 19450
9 reactions and 10 genes.
The model file names no subsystems; reactions are grouped by the subsystem or pathway that their identifiers have in BiGG, VMH, KEGG or MetaCyc, so a group may be only a fragment of its pathway.
The model names genes by KEGG entries, such as aeq:AEQU_0612. These are probably homologs, not this organism's own genes.

1. 1-Deoxy-D-Xylulose-5-Phosphate Synthase (rxn27845_c), EC 2.2.1.7
   Pyruvate + H+ + Glyceraldehyde3-phosphate => 1-deoxy-D-xylulose5-phosphate + CO2  (cytosol)
   Genes: aeq:AEQU_0612

2. Hydroxymethylpyrimidine Kinase (Phosphorylating) (rxn28046_c), EC 2.7.1.49
   Toxopyrimidine + ATP <=> ADP + H+ + 4-Amino-5-phosphomethyl-2-methylpyrimidine  (cytosol)
   Genes: aeq:AEQU_1408

3. Hydroxymethylpyrimidine Phosphokinase (rxn28109_c), EC 2.7.4.7
   4-Amino-5-phosphomethyl-2-methylpyrimidine + ATP <=> ADP + 4-Amino-2-methyl-5-diphosphomethylpyrimidine  (cytosol)
   Genes: aeq:AEQU_1408

4. Tmp-Ppase (rxn29006_c), EC 2.5.1.3
   4-Methyl-5--2-phosphoethyl-thiazole + 4-Amino-2-methyl-5-diphosphomethylpyrimidine + H+ <=> PPi + Thiamine phosphate  (cytosol)
   Genes: aeq:AEQU_1410

5. Rxnqt-4191.D (rxn33098_c), EC 3.1.3.-, 3.1.3.100, 3.1.3.2
   Thiamine phosphate + H2O => Thiamin + Phosphate + H+  (cytosol)
   Genes: psuu:Psuf_007680 or aeq:AEQU_2000 or std:SPPN_10175

6. Thiamine Pyrophosphokinase (rxn32226_c), EC 2.7.6.2
   ATP + Thiamin <=> AMP + TPP + H+  (cytosol)
   Genes: aeq:AEQU_1412 or apv:Apar_0864

7. Thiamin Diphosphate Phosphohydrolase (rxn31790_c), EC 3.6.1.15
   TPP + H2O <=> Phosphate + H+ + Thiamine phosphate  (cytosol)
   Genes: psuu:Psuf_007680 or aeq:AEQU_2000 or std:SPPN_10175

8. ATP:thiamin-phosphate phosphotransferase (rxn38718_c), EC 2.7.4.16
   ATP + Thiamine phosphate => ADP + TPP  (cytosol)
   Genes: mtim:DIR46_16350

9. Hydroxyethylthiazole Kinase (rxn31983_c), EC 2.7.1.50
   4-Methyl-5--2-hydroxyethyl-thiazole + ATP <=> ADP + H+ + 4-Methyl-5--2-phosphoethyl-thiazole  (cytosol)
   Genes: aeq:AEQU_0406